D-Glutamine and D-glutamate metabolism in an organism or community that the file does not name
Subsystem of Brevinemataceae_MAG_01__testmultiplegenomes_RAST_fbamodel_SEED_model (TheMEMOLab/SalmonMicrobialGenomeAtlas_SMGA), a genome-scale metabolic model of an organism or community that the file does not name. It holds 3 reactions and 3 genes.
The model file names no subsystems; reactions are grouped by the subsystem or pathway that their identifiers have in BiGG, VMH, KEGG or MetaCyc, so a group may be only a fragment of its pathway.

reaction | equation | compartment | EC | gene rule | PMID
UDP-N-acetylmuramate:L-alanine ligase (ADP-forming) | ATP + L-Alanine + UDP-MurNAc => ADP + Phosphate + H+ + UDP-N-acetylmuramoyl-L-alanine | cytosol_0 | 6.3.2.8 | Brevinemataceae_MAG_01__testmultiplegenomes.RAST.CDS.810 or Brevinemataceae_MAG_01__testmultiplegenomes.RAST.CDS.809 | -
UDP-N-acetylmuramoyl-L-alanine:D-glutamate ligase(ADP-forming) | ATP + D-Glutamate + UDP-N-acetylmuramoyl-L-alanine => ADP + Phosphate + H+ + UDP-N-acetylmuramoyl-L-alanyl-D-glutamate | cytosol_0 | 6.3.2.9 | Brevinemataceae_MAG_01__testmultiplegenomes.RAST.CDS.830 | -
glutamate racemase | L-Glutamate => D-Glutamate | cytosol_0 | 5.1.1.3 | unknown gene | -

Genes: Brevinemataceae_MAG_01__testmultiplegenomes.RAST.CDS.810, Brevinemataceae_MAG_01__testmultiplegenomes.RAST.CDS.809, Brevinemataceae_MAG_01__testmultiplegenomes.RAST.CDS.830